Purine catabolism in Enterococcus faecium UAA952
Subsystem of AGORA2 Enterococcus faecium UAA952, a genome-scale metabolic model of Enterococcus faecium UAA952, version 2.01. It holds 7 reactions and 6 genes.

1. 5aizc decarboxylase (5AIZCDC), EC 4.1.1.21
   5-amino-1-(5-phospho-D-ribosyl)imidazole-4-carboxylate + H+ → 5-amino-1-(5-phospho-D-ribosyl)imidazole + CO2  (cytosol)
   Genes: (U9K_RS15290 and U9K_RS15285) or U9K_RS15290 or U9K_RS15285

2. Purine-Nucleoside Phosphorylase (Deoxyadenosine) (PUNP2), EC 2.4.2.1
   2-deoxyadenosine + phosphate ⇌ 2-Deoxy-D-ribose 1-phosphate + Adenine  (cytosol)
   Genes: U9K_RS10080 or U9K_RS10075

3. Purine-Nucleoside Phosphorylase (Deoxyguanosine) (PUNP4), EC 2.4.2.1, 2.4.2.4
   Deoxyguanosine + phosphate ⇌ 2-Deoxy-D-ribose 1-phosphate + Guanine  (cytosol)
   Genes: U9K_RS10080 or U9K_RS10075

4. Purine-Nucleoside Phosphorylase (Deoxyinosine) (PUNP6), EC 2.4.2.1, 2.4.2.4
   Deoxyinosine + phosphate ⇌ 2-Deoxy-D-ribose 1-phosphate + Hypoxanthine  (cytosol)
   Genes: U9K_RS10075 or U9K_RS10080

5. Purine-Nucleoside Phosphorylase (Inosine) (PUNP5), EC 2.4.2.1, 2.4.2.15
   Inosine + phosphate ⇌ Hypoxanthine + alpha-D-Ribose 1-phosphate  (cytosol)
   Genes: U9K_RS10080 or U9K_RS10075

6. Purine-Nucleoside Phosphorylase (Guanosine) (PUNP3), EC 2.4.2.1, 2.4.2.15
   Guanosine + phosphate ⇌ Guanine + alpha-D-Ribose 1-phosphate  (cytosol)
   Genes: U9K_RS10075 or U9K_RS10080

7. xanthine phosphoribosyltransferase (XPPT), EC 2.4.2.22, 2.4.2.8
   5-Phospho-alpha-D-ribose 1-diphosphate + Xanthine → Diphosphate + Xanthosine 5-phosphate  (cytosol)
   Genes: U9K_RS06940 or U9K_RS15275

Genes: U9K_RS15290, U9K_RS15285, U9K_RS10080, U9K_RS10075, U9K_RS06940, U9K_RS15275